Biosynthesis of secondary metabolites in Saccharomyces cerevisiae S288C (part 7 of 8)
Subsystem of ecYeastGEM_Std (SysBioChalmers/workshops), a genome-scale metabolic model of Saccharomyces cerevisiae S288C. It holds 1125 reactions and 293 genes.

856. lysoPA phosphatase (16:0), vacuolar membrane (No1) (r_3244No1)
   H2O [vacuolar membrane] + 1-acyl-sn-glycerol 3-phosphate (16:0) [vacuolar membrane] + 2.8735e-06 prot_Q05521 [cytoplasm] => phosphate [vacuolar membrane] + 1-monoglyceride (16:0) [vacuolar membrane]
   Genes: DPP1 [YDR284C]

857. lysoPA phosphatase (16:1), vacuolar membrane (No1) (r_3245No1)
   H2O [vacuolar membrane] + 1-acyl-sn-glycerol 3-phosphate (16:1) [vacuolar membrane] + 2.8735e-06 prot_Q05521 [cytoplasm] => phosphate [vacuolar membrane] + 1-monoglyceride (16:1) [vacuolar membrane]
   Genes: DPP1 [YDR284C]

858. lysoPA phosphatase (18:0), vacuolar membrane (No1) (r_3246No1)
   H2O [vacuolar membrane] + 1-acyl-sn-glycerol 3-phosphate (18:0) [vacuolar membrane] + 2.8735e-06 prot_Q05521 [cytoplasm] => phosphate [vacuolar membrane] + 1-monoglyceride (18:0) [vacuolar membrane]
   Genes: DPP1 [YDR284C]

859. lysoPA phosphatase (18:1), vacuolar membrane (No1) (r_3247No1)
   H2O [vacuolar membrane] + 1-acyl-sn-glycerol 3-phosphate (18:1) [vacuolar membrane] + 2.8735e-06 prot_Q05521 [cytoplasm] => phosphate [vacuolar membrane] + 1-monoglyceride (18:1) [vacuolar membrane]
   Genes: DPP1 [YDR284C]

860. TAG lipase (1-16:0, 2-16:1, 3-16:0), lipid particle (arm) (arm_r_3264)
   triglyceride (1-16:0, 2-16:1, 3-16:0) + H2O => pmet_r_3264  (lipid particle)
   Genes: LDH1 [YBR204C] or TGL4 [YKR089C] or TGL3 [YMR313C] or TGL5 [YOR081C] or ATG15 [YCR068W]

861. TAG lipase (1-16:0, 2-16:1, 3-16:0), lipid particle (No1) (r_3264No1)
   pmet_r_3264 [lipid particle] + 2.2584e-05 prot_P38139 [cytoplasm] => H+ [lipid particle] + palmitate [lipid particle] + diglyceride (1-16:0, 2-16:1) [lipid particle]
   Genes: LDH1 [YBR204C]

862. TAG lipase (1-16:0, 2-16:1, 3-16:0), lipid particle (No2) (r_3264No2)
   2.2584e-05 prot_P36165 [cytoplasm] + pmet_r_3264 [lipid particle] => H+ [lipid particle] + palmitate [lipid particle] + diglyceride (1-16:0, 2-16:1) [lipid particle]
   Genes: TGL4 [YKR089C]

863. TAG lipase (1-16:0, 2-16:1, 3-16:0), lipid particle (No3) (r_3264No3)
   pmet_r_3264 [lipid particle] + 2.2584e-05 prot_P40308 [cytoplasm] => H+ [lipid particle] + palmitate [lipid particle] + diglyceride (1-16:0, 2-16:1) [lipid particle]
   Genes: TGL3 [YMR313C]

864. TAG lipase (1-16:0, 2-16:1, 3-16:0), lipid particle (No4) (r_3264No4)
   2.2584e-05 prot_Q12043 [cytoplasm] + pmet_r_3264 [lipid particle] => H+ [lipid particle] + palmitate [lipid particle] + diglyceride (1-16:0, 2-16:1) [lipid particle]
   Genes: TGL5 [YOR081C]

865. TAG lipase (1-16:0, 2-16:1, 3-16:0), lipid particle (No5) (r_3264No5)
   pmet_r_3264 [lipid particle] + 2.2584e-05 prot_P25641 [cytoplasm] => H+ [lipid particle] + palmitate [lipid particle] + diglyceride (1-16:0, 2-16:1) [lipid particle]
   Genes: ATG15 [YCR068W]

866. TAG lipase (1-16:0, 2-16:1, 3-16:1), lipid particle (arm) (arm_r_3265)
   triglyceride (1-16:0, 2-16:1, 3-16:1) + H2O => pmet_r_3265  (lipid particle)
   Genes: LDH1 [YBR204C] or TGL4 [YKR089C] or TGL3 [YMR313C] or TGL5 [YOR081C]

867. TAG lipase (1-16:0, 2-16:1, 3-16:1), lipid particle (No1) (r_3265No1)
   2.2584e-05 prot_P38139 [cytoplasm] + pmet_r_3265 [lipid particle] => H+ [lipid particle] + palmitoleate [lipid particle] + diglyceride (1-16:0, 2-16:1) [lipid particle]
   Genes: LDH1 [YBR204C]

868. TAG lipase (1-16:0, 2-16:1, 3-16:1), lipid particle (No2) (r_3265No2)
   2.2584e-05 prot_P36165 [cytoplasm] + pmet_r_3265 [lipid particle] => H+ [lipid particle] + palmitoleate [lipid particle] + diglyceride (1-16:0, 2-16:1) [lipid particle]
   Genes: TGL4 [YKR089C]

869. TAG lipase (1-16:0, 2-16:1, 3-16:1), lipid particle (No3) (r_3265No3)
   2.2584e-05 prot_P40308 [cytoplasm] + pmet_r_3265 [lipid particle] => H+ [lipid particle] + palmitoleate [lipid particle] + diglyceride (1-16:0, 2-16:1) [lipid particle]
   Genes: TGL3 [YMR313C]

870. TAG lipase (1-16:0, 2-16:1, 3-16:1), lipid particle (No4) (r_3265No4)
   2.2584e-05 prot_Q12043 [cytoplasm] + pmet_r_3265 [lipid particle] => H+ [lipid particle] + palmitoleate [lipid particle] + diglyceride (1-16:0, 2-16:1) [lipid particle]
   Genes: TGL5 [YOR081C]

871. TAG lipase (1-16:0, 2-16:1, 3-18:0), lipid particle (arm) (arm_r_3266)
   triglyceride (1-16:0, 2-16:1, 3-18:0) + H2O => pmet_r_3266  (lipid particle)
   Genes: LDH1 [YBR204C] or TGL4 [YKR089C] or TGL3 [YMR313C] or TGL5 [YOR081C]

872. TAG lipase (1-16:0, 2-16:1, 3-18:0), lipid particle (No1) (r_3266No1)
   2.2584e-05 prot_P38139 [cytoplasm] + pmet_r_3266 [lipid particle] => H+ [lipid particle] + stearate [lipid particle] + diglyceride (1-16:0, 2-16:1) [lipid particle]
   Genes: LDH1 [YBR204C]

873. TAG lipase (1-16:0, 2-16:1, 3-18:0), lipid particle (No2) (r_3266No2)
   2.2584e-05 prot_P36165 [cytoplasm] + pmet_r_3266 [lipid particle] => H+ [lipid particle] + stearate [lipid particle] + diglyceride (1-16:0, 2-16:1) [lipid particle]
   Genes: TGL4 [YKR089C]

874. TAG lipase (1-16:0, 2-16:1, 3-18:0), lipid particle (No3) (r_3266No3)
   2.2584e-05 prot_P40308 [cytoplasm] + pmet_r_3266 [lipid particle] => H+ [lipid particle] + stearate [lipid particle] + diglyceride (1-16:0, 2-16:1) [lipid particle]
   Genes: TGL3 [YMR313C]

875. TAG lipase (1-16:0, 2-16:1, 3-18:0), lipid particle (No4) (r_3266No4)
   2.2584e-05 prot_Q12043 [cytoplasm] + pmet_r_3266 [lipid particle] => H+ [lipid particle] + stearate [lipid particle] + diglyceride (1-16:0, 2-16:1) [lipid particle]
   Genes: TGL5 [YOR081C]

876. TAG lipase (1-16:0, 2-16:1, 3-18:1), lipid particle (arm) (arm_r_3267)
   triglyceride (1-16:0, 2-16:1, 3-18:1) + H2O => pmet_r_3267  (lipid particle)
   Genes: LDH1 [YBR204C] or TGL4 [YKR089C] or TGL3 [YMR313C] or TGL5 [YOR081C]

877. TAG lipase (1-16:0, 2-16:1, 3-18:1), lipid particle (No1) (r_3267No1)
   2.2584e-05 prot_P38139 [cytoplasm] + pmet_r_3267 [lipid particle] => H+ [lipid particle] + oleate [lipid particle] + diglyceride (1-16:0, 2-16:1) [lipid particle]
   Genes: LDH1 [YBR204C]

878. TAG lipase (1-16:0, 2-16:1, 3-18:1), lipid particle (No2) (r_3267No2)
   2.2584e-05 prot_P36165 [cytoplasm] + pmet_r_3267 [lipid particle] => H+ [lipid particle] + oleate [lipid particle] + diglyceride (1-16:0, 2-16:1) [lipid particle]
   Genes: TGL4 [YKR089C]

879. TAG lipase (1-16:0, 2-16:1, 3-18:1), lipid particle (No3) (r_3267No3)
   2.2584e-05 prot_P40308 [cytoplasm] + pmet_r_3267 [lipid particle] => H+ [lipid particle] + oleate [lipid particle] + diglyceride (1-16:0, 2-16:1) [lipid particle]
   Genes: TGL3 [YMR313C]

880. TAG lipase (1-16:0, 2-16:1, 3-18:1), lipid particle (No4) (r_3267No4)
   2.2584e-05 prot_Q12043 [cytoplasm] + pmet_r_3267 [lipid particle] => H+ [lipid particle] + oleate [lipid particle] + diglyceride (1-16:0, 2-16:1) [lipid particle]
   Genes: TGL5 [YOR081C]

881. TAG lipase (1-16:1, 2-16:1, 3-16:0), lipid particle (arm) (arm_r_3268)
   triglyceride (1-16:1, 2-16:1, 3-16:0) + H2O => pmet_r_3268  (lipid particle)
   Genes: LDH1 [YBR204C] or TGL4 [YKR089C] or TGL3 [YMR313C] or TGL5 [YOR081C]

882. TAG lipase (1-16:1, 2-16:1, 3-16:0), lipid particle (No1) (r_3268No1)
   2.2584e-05 prot_P38139 [cytoplasm] + pmet_r_3268 [lipid particle] => H+ [lipid particle] + palmitate [lipid particle] + diglyceride (1-16:1, 2-16:1) [lipid particle]
   Genes: LDH1 [YBR204C]

883. TAG lipase (1-16:1, 2-16:1, 3-16:0), lipid particle (No2) (r_3268No2)
   2.2584e-05 prot_P36165 [cytoplasm] + pmet_r_3268 [lipid particle] => H+ [lipid particle] + palmitate [lipid particle] + diglyceride (1-16:1, 2-16:1) [lipid particle]
   Genes: TGL4 [YKR089C]

884. TAG lipase (1-16:1, 2-16:1, 3-16:0), lipid particle (No3) (r_3268No3)
   2.2584e-05 prot_P40308 [cytoplasm] + pmet_r_3268 [lipid particle] => H+ [lipid particle] + palmitate [lipid particle] + diglyceride (1-16:1, 2-16:1) [lipid particle]
   Genes: TGL3 [YMR313C]

885. TAG lipase (1-16:1, 2-16:1, 3-16:0), lipid particle (No4) (r_3268No4)
   2.2584e-05 prot_Q12043 [cytoplasm] + pmet_r_3268 [lipid particle] => H+ [lipid particle] + palmitate [lipid particle] + diglyceride (1-16:1, 2-16:1) [lipid particle]
   Genes: TGL5 [YOR081C]

886. TAG lipase (1-16:1, 2-16:1, 3-16:1), lipid particle (arm) (arm_r_3269)
   triglyceride (1-16:1, 2-16:1, 3-16:1) + H2O => pmet_r_3269  (lipid particle)
   Genes: LDH1 [YBR204C] or TGL4 [YKR089C] or TGL3 [YMR313C] or TGL5 [YOR081C]

887. TAG lipase (1-16:1, 2-16:1, 3-16:1), lipid particle (No1) (r_3269No1)
   2.2584e-05 prot_P38139 [cytoplasm] + pmet_r_3269 [lipid particle] => H+ [lipid particle] + palmitoleate [lipid particle] + diglyceride (1-16:1, 2-16:1) [lipid particle]
   Genes: LDH1 [YBR204C]

888. TAG lipase (1-16:1, 2-16:1, 3-16:1), lipid particle (No2) (r_3269No2)
   2.2584e-05 prot_P36165 [cytoplasm] + pmet_r_3269 [lipid particle] => H+ [lipid particle] + palmitoleate [lipid particle] + diglyceride (1-16:1, 2-16:1) [lipid particle]
   Genes: TGL4 [YKR089C]

889. TAG lipase (1-16:1, 2-16:1, 3-16:1), lipid particle (No3) (r_3269No3)
   2.2584e-05 prot_P40308 [cytoplasm] + pmet_r_3269 [lipid particle] => H+ [lipid particle] + palmitoleate [lipid particle] + diglyceride (1-16:1, 2-16:1) [lipid particle]
   Genes: TGL3 [YMR313C]

890. TAG lipase (1-16:1, 2-16:1, 3-16:1), lipid particle (No4) (r_3269No4)
   2.2584e-05 prot_Q12043 [cytoplasm] + pmet_r_3269 [lipid particle] => H+ [lipid particle] + palmitoleate [lipid particle] + diglyceride (1-16:1, 2-16:1) [lipid particle]
   Genes: TGL5 [YOR081C]

891. TAG lipase (1-16:1, 2-16:1, 3-18:0), lipid particle (arm) (arm_r_3270)
   triglyceride (1-16:1, 2-16:1, 3-18:0) + H2O => pmet_r_3270  (lipid particle)
   Genes: LDH1 [YBR204C] or TGL4 [YKR089C] or TGL3 [YMR313C] or TGL5 [YOR081C]

892. TAG lipase (1-16:1, 2-16:1, 3-18:0), lipid particle (No1) (r_3270No1)
   2.2584e-05 prot_P38139 [cytoplasm] + pmet_r_3270 [lipid particle] => H+ [lipid particle] + stearate [lipid particle] + diglyceride (1-16:1, 2-16:1) [lipid particle]
   Genes: LDH1 [YBR204C]

893. TAG lipase (1-16:1, 2-16:1, 3-18:0), lipid particle (No2) (r_3270No2)
   2.2584e-05 prot_P36165 [cytoplasm] + pmet_r_3270 [lipid particle] => H+ [lipid particle] + stearate [lipid particle] + diglyceride (1-16:1, 2-16:1) [lipid particle]
   Genes: TGL4 [YKR089C]

894. TAG lipase (1-16:1, 2-16:1, 3-18:0), lipid particle (No3) (r_3270No3)
   2.2584e-05 prot_P40308 [cytoplasm] + pmet_r_3270 [lipid particle] => H+ [lipid particle] + stearate [lipid particle] + diglyceride (1-16:1, 2-16:1) [lipid particle]
   Genes: TGL3 [YMR313C]

895. TAG lipase (1-16:1, 2-16:1, 3-18:0), lipid particle (No4) (r_3270No4)
   2.2584e-05 prot_Q12043 [cytoplasm] + pmet_r_3270 [lipid particle] => H+ [lipid particle] + stearate [lipid particle] + diglyceride (1-16:1, 2-16:1) [lipid particle]
   Genes: TGL5 [YOR081C]

896. TAG lipase (1-16:1, 2-16:1, 3-18:1), lipid particle (arm) (arm_r_3271)
   triglyceride (1-16:1, 2-16:1, 3-18:1) + H2O => pmet_r_3271  (lipid particle)
   Genes: LDH1 [YBR204C] or TGL4 [YKR089C] or TGL3 [YMR313C] or TGL5 [YOR081C]

897. TAG lipase (1-16:1, 2-16:1, 3-18:1), lipid particle (No1) (r_3271No1)
   2.2584e-05 prot_P38139 [cytoplasm] + pmet_r_3271 [lipid particle] => H+ [lipid particle] + oleate [lipid particle] + diglyceride (1-16:1, 2-16:1) [lipid particle]
   Genes: LDH1 [YBR204C]

898. TAG lipase (1-16:1, 2-16:1, 3-18:1), lipid particle (No2) (r_3271No2)
   2.2584e-05 prot_P36165 [cytoplasm] + pmet_r_3271 [lipid particle] => H+ [lipid particle] + oleate [lipid particle] + diglyceride (1-16:1, 2-16:1) [lipid particle]
   Genes: TGL4 [YKR089C]

899. TAG lipase (1-16:1, 2-16:1, 3-18:1), lipid particle (No3) (r_3271No3)
   2.2584e-05 prot_P40308 [cytoplasm] + pmet_r_3271 [lipid particle] => H+ [lipid particle] + oleate [lipid particle] + diglyceride (1-16:1, 2-16:1) [lipid particle]
   Genes: TGL3 [YMR313C]

900. TAG lipase (1-16:1, 2-16:1, 3-18:1), lipid particle (No4) (r_3271No4)
   2.2584e-05 prot_Q12043 [cytoplasm] + pmet_r_3271 [lipid particle] => H+ [lipid particle] + oleate [lipid particle] + diglyceride (1-16:1, 2-16:1) [lipid particle]
   Genes: TGL5 [YOR081C]

901. TAG lipase (1-18:0, 2-16:1, 3-16:0), lipid particle (arm) (arm_r_3272)
   triglyceride (1-18:0, 2-16:1, 3-16:0) + H2O => pmet_r_3272  (lipid particle)
   Genes: LDH1 [YBR204C] or TGL4 [YKR089C] or TGL3 [YMR313C] or TGL5 [YOR081C]

902. TAG lipase (1-18:0, 2-16:1, 3-16:0), lipid particle (No1) (r_3272No1)
   2.2584e-05 prot_P38139 [cytoplasm] + pmet_r_3272 [lipid particle] => H+ [lipid particle] + palmitate [lipid particle] + diglyceride (1-18:0, 2-16:1) [lipid particle]
   Genes: LDH1 [YBR204C]

903. TAG lipase (1-18:0, 2-16:1, 3-16:0), lipid particle (No2) (r_3272No2)
   2.2584e-05 prot_P36165 [cytoplasm] + pmet_r_3272 [lipid particle] => H+ [lipid particle] + palmitate [lipid particle] + diglyceride (1-18:0, 2-16:1) [lipid particle]
   Genes: TGL4 [YKR089C]

904. TAG lipase (1-18:0, 2-16:1, 3-16:0), lipid particle (No3) (r_3272No3)
   2.2584e-05 prot_P40308 [cytoplasm] + pmet_r_3272 [lipid particle] => H+ [lipid particle] + palmitate [lipid particle] + diglyceride (1-18:0, 2-16:1) [lipid particle]
   Genes: TGL3 [YMR313C]

905. TAG lipase (1-18:0, 2-16:1, 3-16:0), lipid particle (No4) (r_3272No4)
   2.2584e-05 prot_Q12043 [cytoplasm] + pmet_r_3272 [lipid particle] => H+ [lipid particle] + palmitate [lipid particle] + diglyceride (1-18:0, 2-16:1) [lipid particle]
   Genes: TGL5 [YOR081C]

906. TAG lipase (1-18:0, 2-16:1, 3-16:1), lipid particle (arm) (arm_r_3273)
   triglyceride (1-18:0, 2-16:1, 3-16:1) + H2O => pmet_r_3273  (lipid particle)
   Genes: LDH1 [YBR204C] or TGL4 [YKR089C] or TGL3 [YMR313C] or TGL5 [YOR081C]

907. TAG lipase (1-18:0, 2-16:1, 3-16:1), lipid particle (No1) (r_3273No1)
   2.2584e-05 prot_P38139 [cytoplasm] + pmet_r_3273 [lipid particle] => H+ [lipid particle] + palmitoleate [lipid particle] + diglyceride (1-18:0, 2-16:1) [lipid particle]
   Genes: LDH1 [YBR204C]

908. TAG lipase (1-18:0, 2-16:1, 3-16:1), lipid particle (No2) (r_3273No2)
   2.2584e-05 prot_P36165 [cytoplasm] + pmet_r_3273 [lipid particle] => H+ [lipid particle] + palmitoleate [lipid particle] + diglyceride (1-18:0, 2-16:1) [lipid particle]
   Genes: TGL4 [YKR089C]

909. TAG lipase (1-18:0, 2-16:1, 3-16:1), lipid particle (No3) (r_3273No3)
   2.2584e-05 prot_P40308 [cytoplasm] + pmet_r_3273 [lipid particle] => H+ [lipid particle] + palmitoleate [lipid particle] + diglyceride (1-18:0, 2-16:1) [lipid particle]
   Genes: TGL3 [YMR313C]

910. TAG lipase (1-18:0, 2-16:1, 3-16:1), lipid particle (No4) (r_3273No4)
   2.2584e-05 prot_Q12043 [cytoplasm] + pmet_r_3273 [lipid particle] => H+ [lipid particle] + palmitoleate [lipid particle] + diglyceride (1-18:0, 2-16:1) [lipid particle]
   Genes: TGL5 [YOR081C]

911. TAG lipase (1-18:0, 2-16:1, 3-18:0), lipid particle (arm) (arm_r_3274)
   triglyceride (1-18:0, 2-16:1, 3-18:0) + H2O => pmet_r_3274  (lipid particle)
   Genes: LDH1 [YBR204C] or TGL4 [YKR089C] or TGL3 [YMR313C] or TGL5 [YOR081C]

912. TAG lipase (1-18:0, 2-16:1, 3-18:0), lipid particle (No1) (r_3274No1)
   2.2584e-05 prot_P38139 [cytoplasm] + pmet_r_3274 [lipid particle] => H+ [lipid particle] + stearate [lipid particle] + diglyceride (1-18:0, 2-16:1) [lipid particle]
   Genes: LDH1 [YBR204C]

913. TAG lipase (1-18:0, 2-16:1, 3-18:0), lipid particle (No2) (r_3274No2)
   2.2584e-05 prot_P36165 [cytoplasm] + pmet_r_3274 [lipid particle] => H+ [lipid particle] + stearate [lipid particle] + diglyceride (1-18:0, 2-16:1) [lipid particle]
   Genes: TGL4 [YKR089C]

914. TAG lipase (1-18:0, 2-16:1, 3-18:0), lipid particle (No3) (r_3274No3)
   2.2584e-05 prot_P40308 [cytoplasm] + pmet_r_3274 [lipid particle] => H+ [lipid particle] + stearate [lipid particle] + diglyceride (1-18:0, 2-16:1) [lipid particle]
   Genes: TGL3 [YMR313C]

915. TAG lipase (1-18:0, 2-16:1, 3-18:0), lipid particle (No4) (r_3274No4)
   2.2584e-05 prot_Q12043 [cytoplasm] + pmet_r_3274 [lipid particle] => H+ [lipid particle] + stearate [lipid particle] + diglyceride (1-18:0, 2-16:1) [lipid particle]
   Genes: TGL5 [YOR081C]

916. TAG lipase (1-18:0, 2-16:1, 3-18:1), lipid particle (arm) (arm_r_3275)
   triglyceride (1-18:0, 2-16:1, 3-18:1) + H2O => pmet_r_3275  (lipid particle)
   Genes: LDH1 [YBR204C] or TGL4 [YKR089C] or TGL3 [YMR313C] or TGL5 [YOR081C]

917. TAG lipase (1-18:0, 2-16:1, 3-18:1), lipid particle (No1) (r_3275No1)
   2.2584e-05 prot_P38139 [cytoplasm] + pmet_r_3275 [lipid particle] => H+ [lipid particle] + oleate [lipid particle] + diglyceride (1-18:0, 2-16:1) [lipid particle]
   Genes: LDH1 [YBR204C]

918. TAG lipase (1-18:0, 2-16:1, 3-18:1), lipid particle (No2) (r_3275No2)
   2.2584e-05 prot_P36165 [cytoplasm] + pmet_r_3275 [lipid particle] => H+ [lipid particle] + oleate [lipid particle] + diglyceride (1-18:0, 2-16:1) [lipid particle]
   Genes: TGL4 [YKR089C]

919. TAG lipase (1-18:0, 2-16:1, 3-18:1), lipid particle (No3) (r_3275No3)
   2.2584e-05 prot_P40308 [cytoplasm] + pmet_r_3275 [lipid particle] => H+ [lipid particle] + oleate [lipid particle] + diglyceride (1-18:0, 2-16:1) [lipid particle]
   Genes: TGL3 [YMR313C]

920. TAG lipase (1-18:0, 2-16:1, 3-18:1), lipid particle (No4) (r_3275No4)
   2.2584e-05 prot_Q12043 [cytoplasm] + pmet_r_3275 [lipid particle] => H+ [lipid particle] + oleate [lipid particle] + diglyceride (1-18:0, 2-16:1) [lipid particle]
   Genes: TGL5 [YOR081C]

921. TAG lipase (1-18:1, 2-16:1, 3-16:0), lipid particle (arm) (arm_r_3276)
   triglyceride (1-18:1, 2-16:1, 3-16:0) + H2O => pmet_r_3276  (lipid particle)
   Genes: LDH1 [YBR204C] or TGL4 [YKR089C] or TGL3 [YMR313C] or TGL5 [YOR081C]

922. TAG lipase (1-18:1, 2-16:1, 3-16:0), lipid particle (No1) (r_3276No1)
   2.2584e-05 prot_P38139 [cytoplasm] + pmet_r_3276 [lipid particle] => H+ [lipid particle] + palmitate [lipid particle] + diglyceride (1-18:1, 2-16:1) [lipid particle]
   Genes: LDH1 [YBR204C]

923. TAG lipase (1-18:1, 2-16:1, 3-16:0), lipid particle (No2) (r_3276No2)
   2.2584e-05 prot_P36165 [cytoplasm] + pmet_r_3276 [lipid particle] => H+ [lipid particle] + palmitate [lipid particle] + diglyceride (1-18:1, 2-16:1) [lipid particle]
   Genes: TGL4 [YKR089C]

924. TAG lipase (1-18:1, 2-16:1, 3-16:0), lipid particle (No3) (r_3276No3)
   2.2584e-05 prot_P40308 [cytoplasm] + pmet_r_3276 [lipid particle] => H+ [lipid particle] + palmitate [lipid particle] + diglyceride (1-18:1, 2-16:1) [lipid particle]
   Genes: TGL3 [YMR313C]

925. TAG lipase (1-18:1, 2-16:1, 3-16:0), lipid particle (No4) (r_3276No4)
   2.2584e-05 prot_Q12043 [cytoplasm] + pmet_r_3276 [lipid particle] => H+ [lipid particle] + palmitate [lipid particle] + diglyceride (1-18:1, 2-16:1) [lipid particle]
   Genes: TGL5 [YOR081C]

926. TAG lipase (1-18:1, 2-16:1, 3-16:1), lipid particle (arm) (arm_r_3277)
   triglyceride (1-18:1, 2-16:1, 3-16:1) + H2O => pmet_r_3277  (lipid particle)
   Genes: LDH1 [YBR204C] or TGL4 [YKR089C] or TGL3 [YMR313C] or TGL5 [YOR081C]

927. TAG lipase (1-18:1, 2-16:1, 3-16:1), lipid particle (No1) (r_3277No1)
   2.2584e-05 prot_P38139 [cytoplasm] + pmet_r_3277 [lipid particle] => H+ [lipid particle] + palmitoleate [lipid particle] + diglyceride (1-18:1, 2-16:1) [lipid particle]
   Genes: LDH1 [YBR204C]

928. TAG lipase (1-18:1, 2-16:1, 3-16:1), lipid particle (No2) (r_3277No2)
   2.2584e-05 prot_P36165 [cytoplasm] + pmet_r_3277 [lipid particle] => H+ [lipid particle] + palmitoleate [lipid particle] + diglyceride (1-18:1, 2-16:1) [lipid particle]
   Genes: TGL4 [YKR089C]

929. TAG lipase (1-18:1, 2-16:1, 3-16:1), lipid particle (No3) (r_3277No3)
   2.2584e-05 prot_P40308 [cytoplasm] + pmet_r_3277 [lipid particle] => H+ [lipid particle] + palmitoleate [lipid particle] + diglyceride (1-18:1, 2-16:1) [lipid particle]
   Genes: TGL3 [YMR313C]

930. TAG lipase (1-18:1, 2-16:1, 3-16:1), lipid particle (No4) (r_3277No4)
   2.2584e-05 prot_Q12043 [cytoplasm] + pmet_r_3277 [lipid particle] => H+ [lipid particle] + palmitoleate [lipid particle] + diglyceride (1-18:1, 2-16:1) [lipid particle]
   Genes: TGL5 [YOR081C]

931. TAG lipase (1-18:1, 2-16:1, 3-18:0), lipid particle (arm) (arm_r_3278)
   triglyceride (1-18:1, 2-16:1, 3-18:0) + H2O => pmet_r_3278  (lipid particle)
   Genes: LDH1 [YBR204C] or TGL4 [YKR089C] or TGL3 [YMR313C] or TGL5 [YOR081C]

932. TAG lipase (1-18:1, 2-16:1, 3-18:0), lipid particle (No1) (r_3278No1)
   2.2584e-05 prot_P38139 [cytoplasm] + pmet_r_3278 [lipid particle] => H+ [lipid particle] + stearate [lipid particle] + diglyceride (1-18:1, 2-16:1) [lipid particle]
   Genes: LDH1 [YBR204C]

933. TAG lipase (1-18:1, 2-16:1, 3-18:0), lipid particle (No2) (r_3278No2)
   2.2584e-05 prot_P36165 [cytoplasm] + pmet_r_3278 [lipid particle] => H+ [lipid particle] + stearate [lipid particle] + diglyceride (1-18:1, 2-16:1) [lipid particle]
   Genes: TGL4 [YKR089C]

934. TAG lipase (1-18:1, 2-16:1, 3-18:0), lipid particle (No3) (r_3278No3)
   2.2584e-05 prot_P40308 [cytoplasm] + pmet_r_3278 [lipid particle] => H+ [lipid particle] + stearate [lipid particle] + diglyceride (1-18:1, 2-16:1) [lipid particle]
   Genes: TGL3 [YMR313C]

935. TAG lipase (1-18:1, 2-16:1, 3-18:0), lipid particle (No4) (r_3278No4)
   2.2584e-05 prot_Q12043 [cytoplasm] + pmet_r_3278 [lipid particle] => H+ [lipid particle] + stearate [lipid particle] + diglyceride (1-18:1, 2-16:1) [lipid particle]
   Genes: TGL5 [YOR081C]

936. TAG lipase (1-18:1, 2-16:1, 3-18:1), lipid particle (arm) (arm_r_3279)
   triglyceride (1-18:1, 2-16:1, 3-18:1) + H2O => pmet_r_3279  (lipid particle)
   Genes: LDH1 [YBR204C] or TGL4 [YKR089C] or TGL3 [YMR313C] or TGL5 [YOR081C]

937. TAG lipase (1-18:1, 2-16:1, 3-18:1), lipid particle (No1) (r_3279No1)
   2.2584e-05 prot_P38139 [cytoplasm] + pmet_r_3279 [lipid particle] => H+ [lipid particle] + oleate [lipid particle] + diglyceride (1-18:1, 2-16:1) [lipid particle]
   Genes: LDH1 [YBR204C]

938. TAG lipase (1-18:1, 2-16:1, 3-18:1), lipid particle (No2) (r_3279No2)
   2.2584e-05 prot_P36165 [cytoplasm] + pmet_r_3279 [lipid particle] => H+ [lipid particle] + oleate [lipid particle] + diglyceride (1-18:1, 2-16:1) [lipid particle]
   Genes: TGL4 [YKR089C]

939. TAG lipase (1-18:1, 2-16:1, 3-18:1), lipid particle (No3) (r_3279No3)
   2.2584e-05 prot_P40308 [cytoplasm] + pmet_r_3279 [lipid particle] => H+ [lipid particle] + oleate [lipid particle] + diglyceride (1-18:1, 2-16:1) [lipid particle]
   Genes: TGL3 [YMR313C]

940. TAG lipase (1-18:1, 2-16:1, 3-18:1), lipid particle (No4) (r_3279No4)
   2.2584e-05 prot_Q12043 [cytoplasm] + pmet_r_3279 [lipid particle] => H+ [lipid particle] + oleate [lipid particle] + diglyceride (1-18:1, 2-16:1) [lipid particle]
   Genes: TGL5 [YOR081C]

941. TAG lipase (1-16:0, 2-18:1, 3-16:0), lipid particle (arm) (arm_r_3280)
   triglyceride (1-16:0, 2-18:1, 3-16:0) + H2O => pmet_r_3280  (lipid particle)
   Genes: LDH1 [YBR204C] or TGL4 [YKR089C] or TGL3 [YMR313C] or TGL5 [YOR081C]

942. TAG lipase (1-16:0, 2-18:1, 3-16:0), lipid particle (No1) (r_3280No1)
   2.2584e-05 prot_P38139 [cytoplasm] + pmet_r_3280 [lipid particle] => H+ [lipid particle] + palmitate [lipid particle] + diglyceride (1-16:0, 2-18:1) [lipid particle]
   Genes: LDH1 [YBR204C]

943. TAG lipase (1-16:0, 2-18:1, 3-16:0), lipid particle (No2) (r_3280No2)
   2.2584e-05 prot_P36165 [cytoplasm] + pmet_r_3280 [lipid particle] => H+ [lipid particle] + palmitate [lipid particle] + diglyceride (1-16:0, 2-18:1) [lipid particle]
   Genes: TGL4 [YKR089C]

944. TAG lipase (1-16:0, 2-18:1, 3-16:0), lipid particle (No3) (r_3280No3)
   2.2584e-05 prot_P40308 [cytoplasm] + pmet_r_3280 [lipid particle] => H+ [lipid particle] + palmitate [lipid particle] + diglyceride (1-16:0, 2-18:1) [lipid particle]
   Genes: TGL3 [YMR313C]

945. TAG lipase (1-16:0, 2-18:1, 3-16:0), lipid particle (No4) (r_3280No4)
   2.2584e-05 prot_Q12043 [cytoplasm] + pmet_r_3280 [lipid particle] => H+ [lipid particle] + palmitate [lipid particle] + diglyceride (1-16:0, 2-18:1) [lipid particle]
   Genes: TGL5 [YOR081C]

946. TAG lipase (1-16:0, 2-18:1, 3-16:1), lipid particle (arm) (arm_r_3281)
   triglyceride (1-16:0, 2-18:1, 3-16:1) + H2O => pmet_r_3281  (lipid particle)
   Genes: LDH1 [YBR204C] or TGL4 [YKR089C] or TGL3 [YMR313C] or TGL5 [YOR081C]

947. TAG lipase (1-16:0, 2-18:1, 3-16:1), lipid particle (No1) (r_3281No1)
   2.2584e-05 prot_P38139 [cytoplasm] + pmet_r_3281 [lipid particle] => H+ [lipid particle] + palmitoleate [lipid particle] + diglyceride (1-16:0, 2-18:1) [lipid particle]
   Genes: LDH1 [YBR204C]

948. TAG lipase (1-16:0, 2-18:1, 3-16:1), lipid particle (No2) (r_3281No2)
   2.2584e-05 prot_P36165 [cytoplasm] + pmet_r_3281 [lipid particle] => H+ [lipid particle] + palmitoleate [lipid particle] + diglyceride (1-16:0, 2-18:1) [lipid particle]
   Genes: TGL4 [YKR089C]

949. TAG lipase (1-16:0, 2-18:1, 3-16:1), lipid particle (No3) (r_3281No3)
   2.2584e-05 prot_P40308 [cytoplasm] + pmet_r_3281 [lipid particle] => H+ [lipid particle] + palmitoleate [lipid particle] + diglyceride (1-16:0, 2-18:1) [lipid particle]
   Genes: TGL3 [YMR313C]

950. TAG lipase (1-16:0, 2-18:1, 3-16:1), lipid particle (No4) (r_3281No4)
   2.2584e-05 prot_Q12043 [cytoplasm] + pmet_r_3281 [lipid particle] => H+ [lipid particle] + palmitoleate [lipid particle] + diglyceride (1-16:0, 2-18:1) [lipid particle]
   Genes: TGL5 [YOR081C]

951. TAG lipase (1-16:0, 2-18:1, 3-18:0), lipid particle (arm) (arm_r_3282)
   triglyceride (1-16:0, 2-18:1, 3-18:0) + H2O => pmet_r_3282  (lipid particle)
   Genes: LDH1 [YBR204C] or TGL4 [YKR089C] or TGL3 [YMR313C] or TGL5 [YOR081C]

952. TAG lipase (1-16:0, 2-18:1, 3-18:0), lipid particle (No1) (r_3282No1)
   2.2584e-05 prot_P38139 [cytoplasm] + pmet_r_3282 [lipid particle] => H+ [lipid particle] + stearate [lipid particle] + diglyceride (1-16:0, 2-18:1) [lipid particle]
   Genes: LDH1 [YBR204C]

953. TAG lipase (1-16:0, 2-18:1, 3-18:0), lipid particle (No2) (r_3282No2)
   2.2584e-05 prot_P36165 [cytoplasm] + pmet_r_3282 [lipid particle] => H+ [lipid particle] + stearate [lipid particle] + diglyceride (1-16:0, 2-18:1) [lipid particle]
   Genes: TGL4 [YKR089C]

954. TAG lipase (1-16:0, 2-18:1, 3-18:0), lipid particle (No3) (r_3282No3)
   2.2584e-05 prot_P40308 [cytoplasm] + pmet_r_3282 [lipid particle] => H+ [lipid particle] + stearate [lipid particle] + diglyceride (1-16:0, 2-18:1) [lipid particle]
   Genes: TGL3 [YMR313C]

955. TAG lipase (1-16:0, 2-18:1, 3-18:0), lipid particle (No4) (r_3282No4)
   2.2584e-05 prot_Q12043 [cytoplasm] + pmet_r_3282 [lipid particle] => H+ [lipid particle] + stearate [lipid particle] + diglyceride (1-16:0, 2-18:1) [lipid particle]
   Genes: TGL5 [YOR081C]

956. TAG lipase (1-16:0, 2-18:1, 3-18:1), lipid particle (arm) (arm_r_3283)
   triglyceride (1-16:0, 2-18:1, 3-18:1) + H2O => pmet_r_3283  (lipid particle)
   Genes: LDH1 [YBR204C] or TGL4 [YKR089C] or TGL3 [YMR313C] or TGL5 [YOR081C]

957. TAG lipase (1-16:0, 2-18:1, 3-18:1), lipid particle (No1) (r_3283No1)
   2.2584e-05 prot_P38139 [cytoplasm] + pmet_r_3283 [lipid particle] => H+ [lipid particle] + oleate [lipid particle] + diglyceride (1-16:0, 2-18:1) [lipid particle]
   Genes: LDH1 [YBR204C]

958. TAG lipase (1-16:0, 2-18:1, 3-18:1), lipid particle (No2) (r_3283No2)
   2.2584e-05 prot_P36165 [cytoplasm] + pmet_r_3283 [lipid particle] => H+ [lipid particle] + oleate [lipid particle] + diglyceride (1-16:0, 2-18:1) [lipid particle]
   Genes: TGL4 [YKR089C]

959. TAG lipase (1-16:0, 2-18:1, 3-18:1), lipid particle (No3) (r_3283No3)
   2.2584e-05 prot_P40308 [cytoplasm] + pmet_r_3283 [lipid particle] => H+ [lipid particle] + oleate [lipid particle] + diglyceride (1-16:0, 2-18:1) [lipid particle]
   Genes: TGL3 [YMR313C]

960. TAG lipase (1-16:0, 2-18:1, 3-18:1), lipid particle (No4) (r_3283No4)
   2.2584e-05 prot_Q12043 [cytoplasm] + pmet_r_3283 [lipid particle] => H+ [lipid particle] + oleate [lipid particle] + diglyceride (1-16:0, 2-18:1) [lipid particle]
   Genes: TGL5 [YOR081C]

961. TAG lipase (1-16:1, 2-18:1, 3-16:0), lipid particle (arm) (arm_r_3284)
   triglyceride (1-16:1, 2-18:1, 3-16:0) + H2O => pmet_r_3284  (lipid particle)
   Genes: LDH1 [YBR204C] or TGL4 [YKR089C] or TGL3 [YMR313C] or TGL5 [YOR081C]

962. TAG lipase (1-16:1, 2-18:1, 3-16:0), lipid particle (No1) (r_3284No1)
   2.2584e-05 prot_P38139 [cytoplasm] + pmet_r_3284 [lipid particle] => H+ [lipid particle] + palmitate [lipid particle] + diglyceride (1-16:1, 2-18:1) [lipid particle]
   Genes: LDH1 [YBR204C]

963. TAG lipase (1-16:1, 2-18:1, 3-16:0), lipid particle (No2) (r_3284No2)
   2.2584e-05 prot_P36165 [cytoplasm] + pmet_r_3284 [lipid particle] => H+ [lipid particle] + palmitate [lipid particle] + diglyceride (1-16:1, 2-18:1) [lipid particle]
   Genes: TGL4 [YKR089C]

964. TAG lipase (1-16:1, 2-18:1, 3-16:0), lipid particle (No3) (r_3284No3)
   2.2584e-05 prot_P40308 [cytoplasm] + pmet_r_3284 [lipid particle] => H+ [lipid particle] + palmitate [lipid particle] + diglyceride (1-16:1, 2-18:1) [lipid particle]
   Genes: TGL3 [YMR313C]

965. TAG lipase (1-16:1, 2-18:1, 3-16:0), lipid particle (No4) (r_3284No4)
   2.2584e-05 prot_Q12043 [cytoplasm] + pmet_r_3284 [lipid particle] => H+ [lipid particle] + palmitate [lipid particle] + diglyceride (1-16:1, 2-18:1) [lipid particle]
   Genes: TGL5 [YOR081C]

966. TAG lipase (1-16:1, 2-18:1, 3-16:1), lipid particle (arm) (arm_r_3285)
   triglyceride (1-16:1, 2-18:1, 3-16:1) + H2O => pmet_r_3285  (lipid particle)
   Genes: LDH1 [YBR204C] or TGL4 [YKR089C] or TGL3 [YMR313C] or TGL5 [YOR081C]

967. TAG lipase (1-16:1, 2-18:1, 3-16:1), lipid particle (No1) (r_3285No1)
   2.2584e-05 prot_P38139 [cytoplasm] + pmet_r_3285 [lipid particle] => H+ [lipid particle] + palmitoleate [lipid particle] + diglyceride (1-16:1, 2-18:1) [lipid particle]
   Genes: LDH1 [YBR204C]

968. TAG lipase (1-16:1, 2-18:1, 3-16:1), lipid particle (No2) (r_3285No2)
   2.2584e-05 prot_P36165 [cytoplasm] + pmet_r_3285 [lipid particle] => H+ [lipid particle] + palmitoleate [lipid particle] + diglyceride (1-16:1, 2-18:1) [lipid particle]
   Genes: TGL4 [YKR089C]

969. TAG lipase (1-16:1, 2-18:1, 3-16:1), lipid particle (No3) (r_3285No3)
   2.2584e-05 prot_P40308 [cytoplasm] + pmet_r_3285 [lipid particle] => H+ [lipid particle] + palmitoleate [lipid particle] + diglyceride (1-16:1, 2-18:1) [lipid particle]
   Genes: TGL3 [YMR313C]

970. TAG lipase (1-16:1, 2-18:1, 3-16:1), lipid particle (No4) (r_3285No4)
   2.2584e-05 prot_Q12043 [cytoplasm] + pmet_r_3285 [lipid particle] => H+ [lipid particle] + palmitoleate [lipid particle] + diglyceride (1-16:1, 2-18:1) [lipid particle]
   Genes: TGL5 [YOR081C]

971. TAG lipase (1-16:1, 2-18:1, 3-18:0), lipid particle (arm) (arm_r_3286)
   triglyceride (1-16:1, 2-18:1, 3-18:0) + H2O => pmet_r_3286  (lipid particle)
   Genes: LDH1 [YBR204C] or TGL4 [YKR089C] or TGL3 [YMR313C] or TGL5 [YOR081C]

972. TAG lipase (1-16:1, 2-18:1, 3-18:0), lipid particle (No1) (r_3286No1)
   2.2584e-05 prot_P38139 [cytoplasm] + pmet_r_3286 [lipid particle] => H+ [lipid particle] + stearate [lipid particle] + diglyceride (1-16:1, 2-18:1) [lipid particle]
   Genes: LDH1 [YBR204C]

973. TAG lipase (1-16:1, 2-18:1, 3-18:0), lipid particle (No2) (r_3286No2)
   2.2584e-05 prot_P36165 [cytoplasm] + pmet_r_3286 [lipid particle] => H+ [lipid particle] + stearate [lipid particle] + diglyceride (1-16:1, 2-18:1) [lipid particle]
   Genes: TGL4 [YKR089C]

974. TAG lipase (1-16:1, 2-18:1, 3-18:0), lipid particle (No3) (r_3286No3)
   2.2584e-05 prot_P40308 [cytoplasm] + pmet_r_3286 [lipid particle] => H+ [lipid particle] + stearate [lipid particle] + diglyceride (1-16:1, 2-18:1) [lipid particle]
   Genes: TGL3 [YMR313C]

975. TAG lipase (1-16:1, 2-18:1, 3-18:0), lipid particle (No4) (r_3286No4)
   2.2584e-05 prot_Q12043 [cytoplasm] + pmet_r_3286 [lipid particle] => H+ [lipid particle] + stearate [lipid particle] + diglyceride (1-16:1, 2-18:1) [lipid particle]
   Genes: TGL5 [YOR081C]

976. TAG lipase (1-16:1, 2-18:1, 3-18:1), lipid particle (arm) (arm_r_3287)
   triglyceride (1-16:1, 2-18:1, 3-18:1) + H2O => pmet_r_3287  (lipid particle)
   Genes: LDH1 [YBR204C] or TGL4 [YKR089C] or TGL3 [YMR313C] or TGL5 [YOR081C]

977. TAG lipase (1-16:1, 2-18:1, 3-18:1), lipid particle (No1) (r_3287No1)
   2.2584e-05 prot_P38139 [cytoplasm] + pmet_r_3287 [lipid particle] => H+ [lipid particle] + oleate [lipid particle] + diglyceride (1-16:1, 2-18:1) [lipid particle]
   Genes: LDH1 [YBR204C]

978. TAG lipase (1-16:1, 2-18:1, 3-18:1), lipid particle (No2) (r_3287No2)
   2.2584e-05 prot_P36165 [cytoplasm] + pmet_r_3287 [lipid particle] => H+ [lipid particle] + oleate [lipid particle] + diglyceride (1-16:1, 2-18:1) [lipid particle]
   Genes: TGL4 [YKR089C]

979. TAG lipase (1-16:1, 2-18:1, 3-18:1), lipid particle (No3) (r_3287No3)
   2.2584e-05 prot_P40308 [cytoplasm] + pmet_r_3287 [lipid particle] => H+ [lipid particle] + oleate [lipid particle] + diglyceride (1-16:1, 2-18:1) [lipid particle]
   Genes: TGL3 [YMR313C]

980. TAG lipase (1-16:1, 2-18:1, 3-18:1), lipid particle (No4) (r_3287No4)
   2.2584e-05 prot_Q12043 [cytoplasm] + pmet_r_3287 [lipid particle] => H+ [lipid particle] + oleate [lipid particle] + diglyceride (1-16:1, 2-18:1) [lipid particle]
   Genes: TGL5 [YOR081C]

981. TAG lipase (1-18:0, 2-18:1, 3-16:0), lipid particle (arm) (arm_r_3288)
   triglyceride (1-18:0, 2-18:1, 3-16:0) + H2O => pmet_r_3288  (lipid particle)
   Genes: LDH1 [YBR204C] or TGL4 [YKR089C] or TGL3 [YMR313C] or TGL5 [YOR081C]

982. TAG lipase (1-18:0, 2-18:1, 3-16:0), lipid particle (No1) (r_3288No1)
   2.2584e-05 prot_P38139 [cytoplasm] + pmet_r_3288 [lipid particle] => H+ [lipid particle] + palmitate [lipid particle] + diglyceride (1-18:0, 2-18:1) [lipid particle]
   Genes: LDH1 [YBR204C]

983. TAG lipase (1-18:0, 2-18:1, 3-16:0), lipid particle (No2) (r_3288No2)
   2.2584e-05 prot_P36165 [cytoplasm] + pmet_r_3288 [lipid particle] => H+ [lipid particle] + palmitate [lipid particle] + diglyceride (1-18:0, 2-18:1) [lipid particle]
   Genes: TGL4 [YKR089C]

984. TAG lipase (1-18:0, 2-18:1, 3-16:0), lipid particle (No3) (r_3288No3)
   2.2584e-05 prot_P40308 [cytoplasm] + pmet_r_3288 [lipid particle] => H+ [lipid particle] + palmitate [lipid particle] + diglyceride (1-18:0, 2-18:1) [lipid particle]
   Genes: TGL3 [YMR313C]

985. TAG lipase (1-18:0, 2-18:1, 3-16:0), lipid particle (No4) (r_3288No4)
   2.2584e-05 prot_Q12043 [cytoplasm] + pmet_r_3288 [lipid particle] => H+ [lipid particle] + palmitate [lipid particle] + diglyceride (1-18:0, 2-18:1) [lipid particle]
   Genes: TGL5 [YOR081C]

986. TAG lipase (1-18:0, 2-18:1, 3-16:1), lipid particle (arm) (arm_r_3289)
   triglyceride (1-18:0, 2-18:1, 3-16:1) + H2O => pmet_r_3289  (lipid particle)
   Genes: LDH1 [YBR204C] or TGL4 [YKR089C] or TGL3 [YMR313C] or TGL5 [YOR081C]

987. TAG lipase (1-18:0, 2-18:1, 3-16:1), lipid particle (No1) (r_3289No1)
   2.2584e-05 prot_P38139 [cytoplasm] + pmet_r_3289 [lipid particle] => H+ [lipid particle] + palmitoleate [lipid particle] + diglyceride (1-18:0, 2-18:1) [lipid particle]
   Genes: LDH1 [YBR204C]

988. TAG lipase (1-18:0, 2-18:1, 3-16:1), lipid particle (No2) (r_3289No2)
   2.2584e-05 prot_P36165 [cytoplasm] + pmet_r_3289 [lipid particle] => H+ [lipid particle] + palmitoleate [lipid particle] + diglyceride (1-18:0, 2-18:1) [lipid particle]
   Genes: TGL4 [YKR089C]

989. TAG lipase (1-18:0, 2-18:1, 3-16:1), lipid particle (No3) (r_3289No3)
   2.2584e-05 prot_P40308 [cytoplasm] + pmet_r_3289 [lipid particle] => H+ [lipid particle] + palmitoleate [lipid particle] + diglyceride (1-18:0, 2-18:1) [lipid particle]
   Genes: TGL3 [YMR313C]

990. TAG lipase (1-18:0, 2-18:1, 3-16:1), lipid particle (No4) (r_3289No4)
   2.2584e-05 prot_Q12043 [cytoplasm] + pmet_r_3289 [lipid particle] => H+ [lipid particle] + palmitoleate [lipid particle] + diglyceride (1-18:0, 2-18:1) [lipid particle]
   Genes: TGL5 [YOR081C]